modelKMX_HSA (edkerk/pcSecYeastSpecies): Transport (part 53 of 101)
Organism: an organism or community that the file does not name
21474 reactions and 269 genes.
The model file names no subsystems; reactions are grouped by the subsystem or pathway that their identifiers have in BiGG, VMH, KEGG or MetaCyc, so a group may be only a fragment of its pathway.

- KLMA_30276_folding [cell envelope] → r 1414 6 rvs complex [cytoplasm]. r_1414_6_rvs_complex_formation, no gene assigned.
- KLMA_30276_folding [cell envelope] → r 1415 16 fwd complex [cytoplasm]. r_1415_16_fwd_complex_formation, no gene assigned.
- KLMA_30276_folding [cell envelope] → r 1415 16 rvs complex [cytoplasm]. r_1415_16_rvs_complex_formation, no gene assigned.
- KLMA_30276_folding [cell envelope] → r 1435 16 fwd complex [cytoplasm]. r_1435_16_fwd_complex_formation, no gene assigned.
- KLMA_30276_folding [cell envelope] → r 1435 16 rvs complex [cytoplasm]. r_1435_16_rvs_complex_formation, no gene assigned.
- KLMA_30276_folding [cell envelope] → r 1436 16 fwd complex [cytoplasm]. r_1436_16_fwd_complex_formation, no gene assigned.
- KLMA_30276_folding [cell envelope] → r 1436 16 rvs complex [cytoplasm]. r_1436_16_rvs_complex_formation, no gene assigned.
- KLMA_30276_folding [cell envelope] → r 1441 16 fwd complex [cytoplasm]. r_1441_16_fwd_complex_formation, no gene assigned.
- KLMA_30276_folding [cell envelope] → r 1441 16 rvs complex [cytoplasm]. r_1441_16_rvs_complex_formation, no gene assigned.
- KLMA_30276_folding [cell envelope] → r 1447 7 fwd complex [cytoplasm]. r_1447_7_fwd_complex_formation, no gene assigned.
- KLMA_30276_folding [cell envelope] → r 1447 7 rvs complex [cytoplasm]. r_1447_7_rvs_complex_formation, no gene assigned.
- KLMA_30276_folding [cell envelope] → r 1459 19 fwd complex [cytoplasm]. r_1459_19_fwd_complex_formation, no gene assigned.
- KLMA_30276_folding [cell envelope] → r 1459 19 rvs complex [cytoplasm]. r_1459_19_rvs_complex_formation, no gene assigned.
- KLMA_30276_folding [cell envelope] → r 1460 23 fwd complex [cytoplasm]. r_1460_23_fwd_complex_formation, no gene assigned.
- KLMA_30276_folding [cell envelope] → r 1460 23 rvs complex [cytoplasm]. r_1460_23_rvs_complex_formation, no gene assigned.
- KLMA_30276_folding [cell envelope] → r 1471 19 fwd complex [cytoplasm]. r_1471_19_fwd_complex_formation, no gene assigned.
- KLMA_30276_folding [cell envelope] → r 1471 19 rvs complex [cytoplasm]. r_1471_19_rvs_complex_formation, no gene assigned.
- KLMA_30276_folding [cell envelope] → r 1472 19 fwd complex [cytoplasm]. r_1472_19_fwd_complex_formation, no gene assigned.
- KLMA_30276_folding [cell envelope] → r 1472 19 rvs complex [cytoplasm]. r_1472_19_rvs_complex_formation, no gene assigned.
- KLMA_30276_folding [cell envelope] → r 1479 16 fwd complex [cytoplasm]. r_1479_16_fwd_complex_formation, no gene assigned.
- KLMA_30276_folding [cell envelope] → r 1479 16 rvs complex [cytoplasm]. r_1479_16_rvs_complex_formation, no gene assigned.
- KLMA_30276_folding [cell envelope] → r 1489 16 complex [cytoplasm]. r_1489_16_complex_formation, no gene assigned.
- KLMA_30276_folding [cell envelope] → r 1490 20 fwd complex [cytoplasm]. r_1490_20_fwd_complex_formation, no gene assigned.
- KLMA_30276_folding [cell envelope] → r 1490 20 rvs complex [cytoplasm]. r_1490_20_rvs_complex_formation, no gene assigned.
- KLMA_30276_folding [cell envelope] → r 1492 9 fwd complex [cytoplasm]. r_1492_9_fwd_complex_formation, no gene assigned.
- KLMA_30276_folding [cell envelope] → r 1492 9 rvs complex [cytoplasm]. r_1492_9_rvs_complex_formation, no gene assigned.
- KLMA_30276_folding [cell envelope] → r 1493 16 fwd complex [cytoplasm]. r_1493_16_fwd_complex_formation, no gene assigned.
- KLMA_30276_folding [cell envelope] → r 1493 16 rvs complex [cytoplasm]. r_1493_16_rvs_complex_formation, no gene assigned.
- KLMA_30276_folding [cell envelope] → r 1494 16 fwd complex [cytoplasm]. r_1494_16_fwd_complex_formation, no gene assigned.
- KLMA_30276_folding [cell envelope] → r 1494 16 rvs complex [cytoplasm]. r_1494_16_rvs_complex_formation, no gene assigned.
- KLMA_30276_folding [cell envelope] → r 1584 11 fwd complex [cytoplasm]. r_1584_11_fwd_complex_formation, no gene assigned.
- KLMA_30276_folding [cell envelope] → r 1584 11 rvs complex [cytoplasm]. r_1584_11_rvs_complex_formation, no gene assigned.
- KLMA_30276_folding [cell envelope] → r 1643 11 fwd complex [cytoplasm]. r_1643_11_fwd_complex_formation, no gene assigned.
- KLMA_30276_folding [cell envelope] → r 1643 11 rvs complex [cytoplasm]. r_1643_11_rvs_complex_formation, no gene assigned.
- KLMA_30276_folding [cell envelope] → r 1644 10 fwd complex [cytoplasm]. r_1644_10_fwd_complex_formation, no gene assigned.
- KLMA_30276_folding [cell envelope] → r 1644 10 rvs complex [cytoplasm]. r_1644_10_rvs_complex_formation, no gene assigned.
- KLMA_30276_folding [cell envelope] → r 1658 10 fwd complex [cytoplasm]. r_1658_10_fwd_complex_formation, no gene assigned.
- KLMA_30276_folding [cell envelope] → r 1658 10 rvs complex [cytoplasm]. r_1658_10_rvs_complex_formation, no gene assigned.
- KLMA_30276_folding [cell envelope] → r 1661 10 fwd complex [cytoplasm]. r_1661_10_fwd_complex_formation, no gene assigned.
- KLMA_30276_folding [cell envelope] → r 1661 10 rvs complex [cytoplasm]. r_1661_10_rvs_complex_formation, no gene assigned.
- KLMA_30276_folding [cell envelope] → r 1666 10 fwd complex [cytoplasm]. r_1666_10_fwd_complex_formation, no gene assigned.
- KLMA_30276_folding [cell envelope] → r 1666 10 rvs complex [cytoplasm]. r_1666_10_rvs_complex_formation, no gene assigned.
- H2O [cytoplasm] + KLMA 30281 translocate 3 [cytoplasm] → KLMA_30281 [endoplasmic reticulum] + KLMA_30281_sp [endoplasmic reticulum]. KLMA_30281 Signal peptidase, no gene assigned.
- 3 Glucose(3)Mannose(9)GlucoseNAc(2)-PP-dolichol [endoplasmic reticulum] + KLMA_30281 [endoplasmic reticulum] → 3 dolichyl phosphate[endoplasmic reticulum] + KLMA_30281_G3M9 [endoplasmic reticulum]. KLMA_30281_ERNG_NG_OSTC_complex ER N-glycosylation, no gene assigned.
- KLMA_30281_sp [endoplasmic reticulum] → KLMA 30281 sp [cytoplasm]. KLMA_30281_export sp to cytosol, no gene assigned.
- 8 Ubiquitin for Transfer [cytoplasm] + KLMA_30281_M9_misf_G5 [endoplasmic reticulum] → 8 Ubiquitin [cytoplasm] + KLMA 30281 M9 misf G6 [cytoplasm]. KLMA_30281_M9_Survaliancecplx formation of misfoled protein_Yos9p_Hrd1p_Hrd3p, no gene assigned.
- KLMA 30281 M9 misf G6 [cytoplasm] → 6 N-acetyl-alpha-D-glucosamine 1-phosphate [cytoplasm] + 21 D-mannose [endoplasmic reticulum] + KLMA 30281 misfolding [cytoplasm]. KLMA 30281 M9 ERAD sec Dsk2p Rad23p Png1p Uba1p complex, no gene assigned.
- KLMA 30292 peptide [cytoplasm] → KLMA 30292 peptide [mitochondrion]. Importing KLMA_30292 into m, no gene assigned.
- KLMA 30292 subunit [mitochondrion] → KLMA 30292 subunit [cytoplasm]. export KLMA_30292 subunit from m, no gene assigned.
- KLMA 30300 peptide [cytoplasm] → KLMA 30300 peptide [nucleus]. Importing KLMA_30300 into n, no gene assigned.
- KLMA 30300 subunit [nucleus] → KLMA 30300 subunit [cytoplasm]. export KLMA_30300 subunit from n, no gene assigned.
- H2O [cytoplasm] + KLMA 30302 translocate 3 [cytoplasm] → KLMA_30302 [endoplasmic reticulum] + KLMA_30302_sp [endoplasmic reticulum]. KLMA_30302 Signal peptidase, no gene assigned.
- 3 Glucose(3)Mannose(9)GlucoseNAc(2)-PP-dolichol [endoplasmic reticulum] + KLMA_30302 [endoplasmic reticulum] → 3 dolichyl phosphate[endoplasmic reticulum] + KLMA_30302_G3M9 [endoplasmic reticulum]. KLMA_30302_ERNG_NG_OSTC_complex ER N-glycosylation, no gene assigned.
- KLMA_30302_sp [endoplasmic reticulum] → KLMA 30302 sp [cytoplasm]. KLMA_30302_export sp to cytosol, no gene assigned.
- 8 Ubiquitin for Transfer [cytoplasm] + KLMA_30302_M9_misf_G5 [endoplasmic reticulum] → 8 Ubiquitin [cytoplasm] + KLMA 30302 M9 misf G6 [cytoplasm]. KLMA 30302 M9 ERADM sec Sbh1p Sss1p Ssh1p Cdc48p Ubx2p Ufd1p Npl4p complex, no gene assigned.
- KLMA 30302 M9 misf G6 [cytoplasm] → 6 N-acetyl-alpha-D-glucosamine 1-phosphate [cytoplasm] + 21 D-mannose [endoplasmic reticulum] + KLMA 30302 misfolding [cytoplasm]. KLMA 30302 M9 ERAD sec Dsk2p Rad23p Png1p Uba1p complex, no gene assigned.
- 2 H2O [cytoplasm] + 2 GTP [cytoplasm] + KLMA 30302 M8 GNG G4 mature[Golgi] [Golgi] → 2 H+ [cytoplasm] + 2 phosphate [cytoplasm] + 2 GDP [cytoplasm] + KLMA 30302 M8 GNG G4 mature COPI G1 [cytoplasm]. KLMA 30302 M8 GNG G4 mature GLER COPI formation Arf1p Gea1p Gea2p Rer1p Erd2p Cop1p Sec26p Sec27p Sec21p Ret2p Sec28p Ret3p, no gene assigned.
- KLMA 30302 M8 GNG G4 mature COPI G1 [cytoplasm] → KLMA_30302_mature [endoplasmic reticulum]. KLMA 30302 M8 GNG G4 mature GLER COPI uncoating and fission Rer1p Ret2p Cop1p Sec27p Sec21p Bet1p, no gene assigned.
- KLMA_30302_mature [endoplasmic reticulum] → KLMA_30302_folding [endoplasmic reticulum membrane]. KLMA_30302_M8_GNG_G4_mature_GLER3_final demand, no gene assigned.
- KLMA_30302_folding [endoplasmic reticulum membrane] → r 0913 complex [cytoplasm]. r_0913_complex_formation, no gene assigned.
- KLMA_30302_folding [endoplasmic reticulum membrane] → r 1178 fwd complex [cytoplasm]. r_1178_fwd_complex_formation, no gene assigned.
- KLMA_30302_folding [endoplasmic reticulum membrane] → r 1178 rvs complex [cytoplasm]. r_1178_rvs_complex_formation, no gene assigned.
- H2O [cytoplasm] + KLMA 30305 translocate 3 [cytoplasm] → KLMA_30305 [endoplasmic reticulum] + KLMA_30305_sp [endoplasmic reticulum]. KLMA_30305 Signal peptidase, no gene assigned.
- 2 Glucose(3)Mannose(9)GlucoseNAc(2)-PP-dolichol [endoplasmic reticulum] + KLMA_30305 [endoplasmic reticulum] → 2 dolichyl phosphate[endoplasmic reticulum] + KLMA_30305_G3M9 [endoplasmic reticulum]. KLMA_30305_ERNG_NG_OSTC_complex ER N-glycosylation, no gene assigned.
- KLMA_30305_sp [endoplasmic reticulum] → KLMA 30305 sp [cytoplasm]. KLMA_30305_export sp to cytosol, no gene assigned.
- 8 Ubiquitin for Transfer [cytoplasm] + KLMA_30305_M9_misf_G5 [endoplasmic reticulum] → 8 Ubiquitin [cytoplasm] + KLMA 30305 M9 misf G6 [cytoplasm]. KLMA_30305_M9_Survaliancecplx formation of misfoled protein_Yos9p_Hrd1p_Hrd3p, no gene assigned.
- KLMA 30305 M9 misf G6 [cytoplasm] → 4 N-acetyl-alpha-D-glucosamine 1-phosphate [cytoplasm] + 14 D-mannose [endoplasmic reticulum] + KLMA 30305 misfolding [cytoplasm]. KLMA 30305 M9 ERAD sec Dsk2p Rad23p Png1p Uba1p complex, no gene assigned.
- H2O [cytoplasm] + GTP [cytoplasm] + KLMA 30305 M8 GNG G4 mature[Golgi] [Golgi] → H+ [cytoplasm] + phosphate [cytoplasm] + GDP [cytoplasm] + KLMA_30305_folding [cell envelope]. KLMA 30305 M8 GNG G4 mature LDSV Arf1p Sec3p Sec5p Sec6p Sec8p Sec10p Sec15p Exo70p Exo84p Sec4p Chc1p Clc1p, no gene assigned.
- KLMA_30305_folding [cell envelope] → r 1314 1 fwd complex [cytoplasm]. r_1314_1_fwd_complex_formation, no gene assigned.
- KLMA_30305_folding [cell envelope] → r 1314 1 rvs complex [cytoplasm]. r_1314_1_rvs_complex_formation, no gene assigned.
- 12 ATP [cytoplasm] + 12 H2O [cytoplasm] + KLMA 30310 translocate 3 [cytoplasm] → 12 H+ [cytoplasm] + 12 ADP [cytoplasm] + 12 phosphate [cytoplasm] + KLMA_30310 [endoplasmic reticulum]. KLMA_30310_Post_translation_PSTA_sec_BIP_NEFS_complex, no gene assigned.
- 8 Ubiquitin for Transfer [cytoplasm] + KLMA_30310_misf_G5 [endoplasmic reticulum] → 8 Ubiquitin [cytoplasm] + KLMA 30310 misf G6 [cytoplasm]. KLMA_30310_Survaliancecplx formation of misfoled protein_Yos9p_Hrd1p_Hrd3p, no gene assigned.
- H2O [cytoplasm] + GTP [cytoplasm] + KLMA 30310 mature[Golgi] [Golgi] → H+ [cytoplasm] + phosphate [cytoplasm] + GDP [cytoplasm] + KLMA_30310_folding [cell envelope]. KLMA 30310 mature LDSV Arf1p Sec3p Sec5p Sec6p Sec8p Sec10p Sec15p Exo70p Exo84p Sec4p Chc1p Clc1p, no gene assigned.
- KLMA_30310_folding [cell envelope] → r 1389 4 fwd complex [cytoplasm]. r_1389_4_fwd_complex_formation, no gene assigned.
- KLMA_30310_folding [cell envelope] → r 1389 4 rvs complex [cytoplasm]. r_1389_4_rvs_complex_formation, no gene assigned.
- KLMA_30310_folding [cell envelope] → r 1703 3 complex [cytoplasm]. r_1703_3_complex_formation, no gene assigned.
- KLMA 30312 peptide [cytoplasm] → KLMA 30312 peptide [mitochondrion]. Importing KLMA_30312 into m, no gene assigned.
- KLMA 30312 subunit [mitochondrion] → KLMA 30312 subunit [cytoplasm]. export KLMA_30312 subunit from m, no gene assigned.
- KLMA 30325 peptide [cytoplasm] → KLMA 30325 peptide [peroxisome]. Importing KLMA_30325 into p, no gene assigned.
- KLMA 30325 subunit [peroxisome] → KLMA 30325 subunit [cytoplasm]. export KLMA_30325 subunit from p, no gene assigned.
- 18 ATP [cytoplasm] + 18 H2O [cytoplasm] + KLMA 30327 translocate 3 [cytoplasm] → 18 H+ [cytoplasm] + 18 ADP [cytoplasm] + 18 phosphate [cytoplasm] + KLMA_30327 [endoplasmic reticulum]. KLMA_30327_Post_translation_PSTA_sec_BIP_NEFS_complex, no gene assigned.
- 8 Ubiquitin for Transfer [cytoplasm] + KLMA_30327_misf_G5 [endoplasmic reticulum] → 8 Ubiquitin [cytoplasm] + KLMA 30327 misf G6 [cytoplasm]. KLMA_30327_ERADM_sec_Sbh1p_Sss1p_Ssh1p_Cdc48p_Ubx2p_Ufd1p_Npl4p_complex, no gene assigned.
- 2 H2O [cytoplasm] + 2 GTP [cytoplasm] + KLMA 30327 mature[Golgi] [Golgi] → 2 H+ [cytoplasm] + 2 phosphate [cytoplasm] + 2 GDP [cytoplasm] + KLMA 30327 mature COPI G1 [cytoplasm]. KLMA 30327 mature GLER COPI formation Arf1p Gea1p Gea2p Rer1p Erd2p Cop1p Sec26p Sec27p Sec21p Ret2p Sec28p Ret3p, no gene assigned.
- KLMA 30327 mature COPI G1 [cytoplasm] → KLMA_30327_mature [endoplasmic reticulum]. KLMA 30327 mature GLER COPI uncoating and fission Rer1p Ret2p Cop1p Sec27p Sec21p Bet1p, no gene assigned.
- 8 ATP [cytoplasm] + 8 H2O [cytoplasm] + KLMA 30348 translocate 3 [cytoplasm] → 8 H+ [cytoplasm] + 8 ADP [cytoplasm] + 8 phosphate [cytoplasm] + KLMA_30348 [endoplasmic reticulum]. KLMA_30348_Post_translation_PSTA_sec_BIP_NEFS_complex, no gene assigned.
- 8 Ubiquitin for Transfer [cytoplasm] + KLMA_30348_misf_G5 [endoplasmic reticulum] → 8 Ubiquitin [cytoplasm] + KLMA 30348 misf G6 [cytoplasm]. KLMA_30348_ERADM_sec_Sbh1p_Sss1p_Ssh1p_Cdc48p_Ubx2p_Ufd1p_Npl4p_complex, no gene assigned.
- 2 H2O [cytoplasm] + 2 GTP [cytoplasm] + KLMA 30348 mature[Golgi] [Golgi] → 2 H+ [cytoplasm] + 2 phosphate [cytoplasm] + 2 GDP [cytoplasm] + KLMA 30348 mature COPI G1 [cytoplasm]. KLMA 30348 mature GLER COPI formation Arf1p Gea1p Gea2p Rer1p Erd2p Cop1p Sec26p Sec27p Sec21p Ret2p Sec28p Ret3p, no gene assigned.
- KLMA 30348 mature COPI G1 [cytoplasm] → KLMA_30348_mature [endoplasmic reticulum]. KLMA 30348 mature GLER COPI uncoating and fission Rer1p Ret2p Cop1p Sec27p Sec21p Bet1p, no gene assigned.
- KLMA_30348_mature [endoplasmic reticulum] → KLMA_30348_folding [endoplasmic reticulum membrane]. KLMA_30348_mature_GLER3_final demand, no gene assigned.
- KLMA_30348_folding [endoplasmic reticulum membrane] → r 1625 1 fwd complex [cytoplasm]. r_1625_1_fwd_complex_formation, no gene assigned.
- KLMA_30348_folding [endoplasmic reticulum membrane] → r 1625 1 rvs complex [cytoplasm]. r_1625_1_rvs_complex_formation, no gene assigned.
- H2O [cytoplasm] + KLMA 30349 translocate 3 [cytoplasm] → KLMA_30349 [endoplasmic reticulum] + KLMA_30349_sp [endoplasmic reticulum]. KLMA_30349 Signal peptidase, no gene assigned.
- 2 dolichyl D-mannosyl phosphate [endoplasmic reticulum] + KLMA_30349 [endoplasmic reticulum] → 2 dolichyl phosphate[endoplasmic reticulum] + KLMA_30349_OG_M1 [endoplasmic reticulum]. KLMA_30349_OG_EROG_Pmt2p_Pmt5p_Pmt1p_Pmt6p_Pmt4p_Pmt3p_complex ER O-glycosylation, no gene assigned.
- Glucose(3)Mannose(9)GlucoseNAc(2)-PP-dolichol [endoplasmic reticulum] + KLMA_30349_OG_M1 [endoplasmic reticulum] → dolichyl phosphate[endoplasmic reticulum] + KLMA_30349_OG_M1_G3M9 [endoplasmic reticulum]. KLMA_30349_OG_M1_ERNG_NG_OSTC_complex ER N-glycosylation, no gene assigned.
- KLMA_30349_sp [endoplasmic reticulum] → KLMA 30349 sp [cytoplasm]. KLMA_30349_export sp to cytosol, no gene assigned.
- 8 Ubiquitin for Transfer [cytoplasm] + KLMA_30349_OG_M1_M9_misf_G5 [endoplasmic reticulum] → 8 Ubiquitin [cytoplasm] + KLMA 30349 OG M1 M9 misf G6 [cytoplasm]. KLMA_30349_OG_M1_M9_Survaliancecplx formation of misfoled protein_Yos9p_Hrd1p_Hrd3p, no gene assigned.
- KLMA 30349 OG M1 M9 misf G6 [cytoplasm] → 2 N-acetyl-alpha-D-glucosamine 1-phosphate [cytoplasm] + 9 D-mannose [endoplasmic reticulum] + KLMA 30349 misfolding [cytoplasm]. KLMA 30349 OG M1 M9 ERAD sec Dsk2p Rad23p Png1p Uba1p complex, no gene assigned.
- 21 ATP [cytoplasm] + 21 H2O [cytoplasm] + KLMA 30352 translocate 3 [cytoplasm] → 21 H+ [cytoplasm] + 21 ADP [cytoplasm] + 21 phosphate [cytoplasm] + KLMA_30352 [endoplasmic reticulum]. KLMA_30352_Post_translation_PSTA_sec_BIP_NEFS_complex, no gene assigned.
- 8 Ubiquitin for Transfer [cytoplasm] + KLMA_30352_misf_G5 [endoplasmic reticulum] → 8 Ubiquitin [cytoplasm] + KLMA 30352 misf G6 [cytoplasm]. KLMA_30352_Survaliancecplx formation of misfoled protein_Yos9p_Hrd1p_Hrd3p, no gene assigned.
- H2O [cytoplasm] + GTP [cytoplasm] + KLMA 30352 mature[Golgi] [Golgi] → H+ [cytoplasm] + phosphate [cytoplasm] + GDP [cytoplasm] + KLMA_30352_folding [cell envelope]. KLMA 30352 mature LDSV Arf1p Sec3p Sec5p Sec6p Sec8p Sec10p Sec15p Exo70p Exo84p Sec4p Chc1p Clc1p, no gene assigned.
- KLMA_30352_folding [cell envelope] → r 1318 23 complex [cytoplasm]. r_1318_23_complex_formation, no gene assigned.
- KLMA_30352_folding [cell envelope] → r 1319 23 fwd complex [cytoplasm]. r_1319_23_fwd_complex_formation, no gene assigned.
- KLMA_30352_folding [cell envelope] → r 1319 23 rvs complex [cytoplasm]. r_1319_23_rvs_complex_formation, no gene assigned.
- KLMA_30352_folding [cell envelope] → r 1322 13 complex [cytoplasm]. r_1322_13_complex_formation, no gene assigned.
- KLMA_30352_folding [cell envelope] → r 1327 23 complex [cytoplasm]. r_1327_23_complex_formation, no gene assigned.
- KLMA_30352_folding [cell envelope] → r 1330 23 complex [cytoplasm]. r_1330_23_complex_formation, no gene assigned.
- KLMA_30352_folding [cell envelope] → r 1332 18 complex [cytoplasm]. r_1332_18_complex_formation, no gene assigned.
- KLMA_30352_folding [cell envelope] → r 1340 14 complex [cytoplasm]. r_1340_14_complex_formation, no gene assigned.
- KLMA_30352_folding [cell envelope] → r 1342 23 complex [cytoplasm]. r_1342_23_complex_formation, no gene assigned.
- KLMA_30352_folding [cell envelope] → r 1345 17 complex [cytoplasm]. r_1345_17_complex_formation, no gene assigned.
- KLMA_30352_folding [cell envelope] → r 1354 24 complex [cytoplasm]. r_1354_24_complex_formation, no gene assigned.
- KLMA_30352_folding [cell envelope] → r 1356 22 complex [cytoplasm]. r_1356_22_complex_formation, no gene assigned.
- KLMA_30352_folding [cell envelope] → r 1357 25 complex [cytoplasm]. r_1357_25_complex_formation, no gene assigned.
- KLMA_30352_folding [cell envelope] → r 1359 13 complex [cytoplasm]. r_1359_13_complex_formation, no gene assigned.
- KLMA_30352_folding [cell envelope] → r 1361 24 complex [cytoplasm]. r_1361_24_complex_formation, no gene assigned.
- KLMA_30352_folding [cell envelope] → r 1362 16 complex [cytoplasm]. r_1362_16_complex_formation, no gene assigned.
- KLMA_30352_folding [cell envelope] → r 1363 25 complex [cytoplasm]. r_1363_25_complex_formation, no gene assigned.
- KLMA_30352_folding [cell envelope] → r 1364 23 complex [cytoplasm]. r_1364_23_complex_formation, no gene assigned.
- KLMA_30352_folding [cell envelope] → r 1365 27 complex [cytoplasm]. r_1365_27_complex_formation, no gene assigned.
- KLMA_30352_folding [cell envelope] → r 1367 25 complex [cytoplasm]. r_1367_25_complex_formation, no gene assigned.
- KLMA_30352_folding [cell envelope] → r 1368 23 complex [cytoplasm]. r_1368_23_complex_formation, no gene assigned.
- KLMA_30352_folding [cell envelope] → r 1369 24 complex [cytoplasm]. r_1369_24_complex_formation, no gene assigned.
- KLMA_30352_folding [cell envelope] → r 1370 14 complex [cytoplasm]. r_1370_14_complex_formation, no gene assigned.
- KLMA_30352_folding [cell envelope] → r 1371 24 complex [cytoplasm]. r_1371_24_complex_formation, no gene assigned.
- KLMA_30352_folding [cell envelope] → r 1373 24 complex [cytoplasm]. r_1373_24_complex_formation, no gene assigned.
- KLMA_30352_folding [cell envelope] → r 1374 23 complex [cytoplasm]. r_1374_23_complex_formation, no gene assigned.
- KLMA_30352_folding [cell envelope] → r 1375 24 complex [cytoplasm]. r_1375_24_complex_formation, no gene assigned.
- KLMA_30352_folding [cell envelope] → r 1376 23 complex [cytoplasm]. r_1376_23_complex_formation, no gene assigned.
- KLMA_30352_folding [cell envelope] → r 1377 25 complex [cytoplasm]. r_1377_25_complex_formation, no gene assigned.
- KLMA_30352_folding [cell envelope] → r 1378 25 complex [cytoplasm]. r_1378_25_complex_formation, no gene assigned.
- KLMA_30352_folding [cell envelope] → r 1379 24 complex [cytoplasm]. r_1379_24_complex_formation, no gene assigned.
- KLMA_30352_folding [cell envelope] → r 1401 23 complex [cytoplasm]. r_1401_23_complex_formation, no gene assigned.
- KLMA_30352_folding [cell envelope] → r 1402 23 complex [cytoplasm]. r_1402_23_complex_formation, no gene assigned.
- KLMA_30352_folding [cell envelope] → r 1403 23 complex [cytoplasm]. r_1403_23_complex_formation, no gene assigned.
- KLMA_30352_folding [cell envelope] → r 1559 23 complex [cytoplasm]. r_1559_23_complex_formation, no gene assigned.
- KLMA_30352_folding [cell envelope] → r 1560 23 complex [cytoplasm]. r_1560_23_complex_formation, no gene assigned.
- H2O [cytoplasm] + KLMA 30357 translocate 3 [cytoplasm] → KLMA_30357 [endoplasmic reticulum] + KLMA_30357_sp [endoplasmic reticulum]. KLMA_30357 Signal peptidase, no gene assigned.
- Glucose(3)Mannose(9)GlucoseNAc(2)-PP-dolichol [endoplasmic reticulum] + KLMA_30357 [endoplasmic reticulum] → dolichyl phosphate[endoplasmic reticulum] + KLMA_30357_G3M9 [endoplasmic reticulum]. KLMA_30357_ERNG_NG_OSTC_complex ER N-glycosylation, no gene assigned.
- KLMA_30357_sp [endoplasmic reticulum] → KLMA 30357 sp [cytoplasm]. KLMA_30357_export sp to cytosol, no gene assigned.
- 8 Ubiquitin for Transfer [cytoplasm] + KLMA_30357_M9_misf_G5 [endoplasmic reticulum] → 8 Ubiquitin [cytoplasm] + KLMA 30357 M9 misf G6 [cytoplasm]. KLMA 30357 M9 ERADM sec Sbh1p Sss1p Ssh1p Cdc48p Ubx2p Ufd1p Npl4p complex, no gene assigned.
- KLMA 30357 M9 misf G6 [cytoplasm] → 2 N-acetyl-alpha-D-glucosamine 1-phosphate [cytoplasm] + 7 D-mannose [endoplasmic reticulum] + KLMA 30357 misfolding [cytoplasm]. KLMA 30357 M9 ERAD sec Dsk2p Rad23p Png1p Uba1p complex, no gene assigned.
- 2 H2O [cytoplasm] + 2 GTP [cytoplasm] + KLMA 30357 M8 GNG G4 mature[Golgi] [Golgi] → 2 H+ [cytoplasm] + 2 phosphate [cytoplasm] + 2 GDP [cytoplasm] + KLMA 30357 M8 GNG G4 mature COPI G1 [cytoplasm]. KLMA 30357 M8 GNG G4 mature GLER COPI formation Arf1p Gea1p Gea2p Rer1p Erd2p Cop1p Sec26p Sec27p Sec21p Ret2p Sec28p Ret3p, no gene assigned.
- KLMA 30357 M8 GNG G4 mature COPI G1 [cytoplasm] → KLMA_30357_mature [endoplasmic reticulum]. KLMA 30357 M8 GNG G4 mature GLER COPI uncoating and fission Rer1p Ret2p Cop1p Sec27p Sec21p Bet1p, no gene assigned.
- KLMA_30357_mature [endoplasmic reticulum] → KLMA_30357_folding [endoplasmic reticulum membrane]. KLMA_30357_M8_GNG_G4_mature_GLER3_final demand, no gene assigned.
- KLMA_30357_folding [endoplasmic reticulum membrane] → r 0183 2 fwd complex [cytoplasm]. r_0183_2_fwd_complex_formation, no gene assigned.
- KLMA_30357_folding [endoplasmic reticulum membrane] → r 0183 2 rvs complex [cytoplasm]. r_0183_2_rvs_complex_formation, no gene assigned.
- KLMA_30357_folding [endoplasmic reticulum membrane] → r 0280 2 fwd complex [cytoplasm]. r_0280_2_fwd_complex_formation, no gene assigned.
- KLMA_30357_folding [endoplasmic reticulum membrane] → r 0280 2 rvs complex [cytoplasm]. r_0280_2_rvs_complex_formation, no gene assigned.
- KLMA_30357_folding [endoplasmic reticulum membrane] → r 0281 2 fwd complex [cytoplasm]. r_0281_2_fwd_complex_formation, no gene assigned.
- KLMA_30357_folding [endoplasmic reticulum membrane] → r 0281 2 rvs complex [cytoplasm]. r_0281_2_rvs_complex_formation, no gene assigned.
- KLMA_30357_folding [endoplasmic reticulum membrane] → r 0284 2 fwd complex [cytoplasm]. r_0284_2_fwd_complex_formation, no gene assigned.
- KLMA_30357_folding [endoplasmic reticulum membrane] → r 0284 2 rvs complex [cytoplasm]. r_0284_2_rvs_complex_formation, no gene assigned.
- KLMA_30357_folding [endoplasmic reticulum membrane] → r 0287 2 fwd complex [cytoplasm]. r_0287_2_fwd_complex_formation, no gene assigned.
- KLMA_30357_folding [endoplasmic reticulum membrane] → r 0287 2 rvs complex [cytoplasm]. r_0287_2_rvs_complex_formation, no gene assigned.
- KLMA_30357_folding [endoplasmic reticulum membrane] → r 0288 2 fwd complex [cytoplasm]. r_0288_2_fwd_complex_formation, no gene assigned.
- KLMA_30357_folding [endoplasmic reticulum membrane] → r 0288 2 rvs complex [cytoplasm]. r_0288_2_rvs_complex_formation, no gene assigned.
- KLMA_30357_folding [endoplasmic reticulum membrane] → r 0289 2 fwd complex [cytoplasm]. r_0289_2_fwd_complex_formation, no gene assigned.
- KLMA_30357_folding [endoplasmic reticulum membrane] → r 0289 2 rvs complex [cytoplasm]. r_0289_2_rvs_complex_formation, no gene assigned.
- KLMA_30357_folding [endoplasmic reticulum membrane] → r 0290 2 fwd complex [cytoplasm]. r_0290_2_fwd_complex_formation, no gene assigned.
- KLMA_30357_folding [endoplasmic reticulum membrane] → r 0290 2 rvs complex [cytoplasm]. r_0290_2_rvs_complex_formation, no gene assigned.
- KLMA_30357_folding [endoplasmic reticulum membrane] → r 0293 2 fwd complex [cytoplasm]. r_0293_2_fwd_complex_formation, no gene assigned.
- KLMA_30357_folding [endoplasmic reticulum membrane] → r 0293 2 rvs complex [cytoplasm]. r_0293_2_rvs_complex_formation, no gene assigned.
- KLMA_30357_folding [endoplasmic reticulum membrane] → r 0294 2 fwd complex [cytoplasm]. r_0294_2_fwd_complex_formation, no gene assigned.
- KLMA_30357_folding [endoplasmic reticulum membrane] → r 0294 2 rvs complex [cytoplasm]. r_0294_2_rvs_complex_formation, no gene assigned.
- KLMA_30357_folding [endoplasmic reticulum membrane] → r 0297 2 fwd complex [cytoplasm]. r_0297_2_fwd_complex_formation, no gene assigned.
- KLMA_30357_folding [endoplasmic reticulum membrane] → r 0297 2 rvs complex [cytoplasm]. r_0297_2_rvs_complex_formation, no gene assigned.
- KLMA_30357_folding [endoplasmic reticulum membrane] → r 0298 2 fwd complex [cytoplasm]. r_0298_2_fwd_complex_formation, no gene assigned.
- KLMA_30357_folding [endoplasmic reticulum membrane] → r 0298 2 rvs complex [cytoplasm]. r_0298_2_rvs_complex_formation, no gene assigned.
- KLMA_30357_folding [endoplasmic reticulum membrane] → r 0331 2 fwd complex [cytoplasm]. r_0331_2_fwd_complex_formation, no gene assigned.
- KLMA_30357_folding [endoplasmic reticulum membrane] → r 0331 2 rvs complex [cytoplasm]. r_0331_2_rvs_complex_formation, no gene assigned.
- KLMA_30357_folding [endoplasmic reticulum membrane] → r 0417 2 fwd complex [cytoplasm]. r_0417_2_fwd_complex_formation, no gene assigned.
- KLMA_30357_folding [endoplasmic reticulum membrane] → r 0417 2 rvs complex [cytoplasm]. r_0417_2_rvs_complex_formation, no gene assigned.
- KLMA_30357_folding [endoplasmic reticulum membrane] → r 0419 2 fwd complex [cytoplasm]. r_0419_2_fwd_complex_formation, no gene assigned.
- KLMA_30357_folding [endoplasmic reticulum membrane] → r 0419 2 rvs complex [cytoplasm]. r_0419_2_rvs_complex_formation, no gene assigned.
- KLMA_30357_folding [endoplasmic reticulum membrane] → r 0421 2 fwd complex [cytoplasm]. r_0421_2_fwd_complex_formation, no gene assigned.
- KLMA_30357_folding [endoplasmic reticulum membrane] → r 0421 2 rvs complex [cytoplasm]. r_0421_2_rvs_complex_formation, no gene assigned.
- KLMA_30357_folding [endoplasmic reticulum membrane] → r 0424 2 complex [cytoplasm]. r_0424_2_complex_formation, no gene assigned.
- KLMA_30357_folding [endoplasmic reticulum membrane] → r 0425 complex [cytoplasm]. r_0425_complex_formation, no gene assigned.
- KLMA_30357_folding [endoplasmic reticulum membrane] → r 0688 2 fwd complex [cytoplasm]. r_0688_2_fwd_complex_formation, no gene assigned.
- KLMA_30357_folding [endoplasmic reticulum membrane] → r 0688 2 rvs complex [cytoplasm]. r_0688_2_rvs_complex_formation, no gene assigned.
- KLMA_30357_folding [endoplasmic reticulum membrane] → r 0691 2 fwd complex [cytoplasm]. r_0691_2_fwd_complex_formation, no gene assigned.
- KLMA_30357_folding [endoplasmic reticulum membrane] → r 0691 2 rvs complex [cytoplasm]. r_0691_2_rvs_complex_formation, no gene assigned.
- KLMA_30357_folding [endoplasmic reticulum membrane] → r 1068 2 fwd complex [cytoplasm]. r_1068_2_fwd_complex_formation, no gene assigned.
- KLMA_30357_folding [endoplasmic reticulum membrane] → r 1068 2 rvs complex [cytoplasm]. r_1068_2_rvs_complex_formation, no gene assigned.
- KLMA_30357_folding [endoplasmic reticulum membrane] → r 1081 2 fwd complex [cytoplasm]. r_1081_2_fwd_complex_formation, no gene assigned.
- KLMA_30357_folding [endoplasmic reticulum membrane] → r 1081 2 rvs complex [cytoplasm]. r_1081_2_rvs_complex_formation, no gene assigned.
- KLMA_30357_folding [endoplasmic reticulum membrane] → r 1085 2 fwd complex [cytoplasm]. r_1085_2_fwd_complex_formation, no gene assigned.
- KLMA_30357_folding [endoplasmic reticulum membrane] → r 1085 2 rvs complex [cytoplasm]. r_1085_2_rvs_complex_formation, no gene assigned.
- KLMA_30357_folding [endoplasmic reticulum membrane] → r 1118 fwd complex [cytoplasm]. r_1118_fwd_complex_formation, no gene assigned.
- KLMA_30357_folding [endoplasmic reticulum membrane] → r 1118 rvs complex [cytoplasm]. r_1118_rvs_complex_formation, no gene assigned.
- H2O [cytoplasm] + KLMA 30378 translocate 3 [cytoplasm] → KLMA_30378 [endoplasmic reticulum] + KLMA_30378_sp [endoplasmic reticulum]. KLMA_30378 Signal peptidase, no gene assigned.
- dolichyl D-mannosyl phosphate [endoplasmic reticulum] + KLMA_30378 [endoplasmic reticulum] → dolichyl phosphate[endoplasmic reticulum] + KLMA_30378_OG_M1 [endoplasmic reticulum]. KLMA_30378_OG_EROG_Pmt2p_Pmt5p_Pmt1p_Pmt6p_Pmt4p_Pmt3p_complex ER O-glycosylation, no gene assigned.
- 2 Glucose(3)Mannose(9)GlucoseNAc(2)-PP-dolichol [endoplasmic reticulum] + KLMA_30378_OG_M1 [endoplasmic reticulum] → 2 dolichyl phosphate[endoplasmic reticulum] + KLMA_30378_OG_M1_G3M9 [endoplasmic reticulum]. KLMA_30378_OG_M1_ERNG_NG_OSTC_complex ER N-glycosylation, no gene assigned.
- KLMA_30378_sp [endoplasmic reticulum] → KLMA 30378 sp [cytoplasm]. KLMA_30378_export sp to cytosol, no gene assigned.
- 8 Ubiquitin for Transfer [cytoplasm] + KLMA_30378_OG_M1_M9_misf_G5 [endoplasmic reticulum] → 8 Ubiquitin [cytoplasm] + KLMA 30378 OG M1 M9 misf G6 [cytoplasm]. KLMA_30378_OG_M1_M9_Survaliancecplx formation of misfoled protein_Yos9p_Hrd1p_Hrd3p, no gene assigned.
- KLMA 30378 OG M1 M9 misf G6 [cytoplasm] → 4 N-acetyl-alpha-D-glucosamine 1-phosphate [cytoplasm] + 15 D-mannose [endoplasmic reticulum] + KLMA 30378 misfolding [cytoplasm]. KLMA 30378 OG M1 M9 ERAD sec Dsk2p Rad23p Png1p Uba1p complex, no gene assigned.
- H2O [cytoplasm] + GTP [cytoplasm] + KLMA 30378 OG M1 M8 GNG G4 GOG G2 mature[Golgi] [Golgi] → H+ [cytoplasm] + phosphate [cytoplasm] + GDP [cytoplasm] + KLMA_30378_folding [cell envelope]. KLMA 30378 OG M1 M8 GNG G4 GOG G2 mature LDSV Arf1p Sec3p Sec5p Sec6p Sec8p Sec10p Sec15p Exo70p Exo84p Sec4p Chc1p Clc1p, no gene assigned.
- KLMA_30378_folding [cell envelope] → r 0877 fwd complex [cytoplasm]. r_0877_fwd_complex_formation, no gene assigned.
- KLMA_30378_folding [cell envelope] → r 0877 rvs complex [cytoplasm]. r_0877_rvs_complex_formation, no gene assigned.
- KLMA_30378_folding [cell envelope] → r 0878 fwd complex [cytoplasm]. r_0878_fwd_complex_formation, no gene assigned.
- KLMA_30378_folding [cell envelope] → r 0878 rvs complex [cytoplasm]. r_0878_rvs_complex_formation, no gene assigned.
- KLMA_30378_folding [cell envelope] → r 1173 6 fwd complex [cytoplasm]. r_1173_6_fwd_complex_formation, no gene assigned.
- KLMA_30378_folding [cell envelope] → r 1173 6 rvs complex [cytoplasm]. r_1173_6_rvs_complex_formation, no gene assigned.
- H2O [cytoplasm] + KLMA 30412 translocate 3 [cytoplasm] → KLMA_30412 [endoplasmic reticulum] + KLMA_30412_sp [endoplasmic reticulum]. KLMA_30412 Signal peptidase, no gene assigned.
- KLMA_30412_sp [endoplasmic reticulum] → KLMA 30412 sp [cytoplasm]. KLMA_30412_export sp to cytosol, no gene assigned.
- 8 Ubiquitin for Transfer [cytoplasm] + KLMA_30412_misf_G5 [endoplasmic reticulum] → 8 Ubiquitin [cytoplasm] + KLMA 30412 misf G6 [cytoplasm]. KLMA_30412_Survaliancecplx formation of misfoled protein_Yos9p_Hrd1p_Hrd3p, no gene assigned.
- H2O [cytoplasm] + GTP [cytoplasm] + KLMA 30412 mature[Golgi] [Golgi] → H+ [cytoplasm] + phosphate [cytoplasm] + GDP [cytoplasm] + KLMA_30412_folding [cell envelope]. KLMA 30412 mature LDSV Arf1p Sec3p Sec5p Sec6p Sec8p Sec10p Sec15p Exo70p Exo84p Sec4p Chc1p Clc1p, no gene assigned.
- KLMA_30412_folding [cell envelope] → r 0347 complex [cytoplasm]. r_0347_complex_formation, no gene assigned.
- KLMA_30412_folding [cell envelope] → r 0404 1 complex [cytoplasm]. r_0404_1_complex_formation, no gene assigned.
- KLMA_30412_folding [cell envelope] → r 0405 1 complex [cytoplasm]. r_0405_1_complex_formation, no gene assigned.
- KLMA_30412_folding [cell envelope] → r 0406 1 complex [cytoplasm]. r_0406_1_complex_formation, no gene assigned.
- 13 ATP [cytoplasm] + 13 H2O [cytoplasm] + KLMA 30418 translocate 3 [cytoplasm] → 13 H+ [cytoplasm] + 13 ADP [cytoplasm] + 13 phosphate [cytoplasm] + KLMA_30418 [endoplasmic reticulum]. KLMA_30418_Post_translation_PSTA_sec_BIP_NEFS_complex, no gene assigned.
- 8 Ubiquitin for Transfer [cytoplasm] + KLMA_30418_misf_G5 [endoplasmic reticulum] → 8 Ubiquitin [cytoplasm] + KLMA 30418 misf G6 [cytoplasm]. KLMA_30418_Survaliancecplx formation of misfoled protein_Yos9p_Hrd1p_Hrd3p, no gene assigned.
- H2O [cytoplasm] + GTP [cytoplasm] + KLMA 30418 mature[Golgi] [Golgi] → H+ [cytoplasm] + phosphate [cytoplasm] + GDP [cytoplasm] + KLMA_30418_folding [cell envelope]. KLMA 30418 mature LDSV Arf1p Sec3p Sec5p Sec6p Sec8p Sec10p Sec15p Exo70p Exo84p Sec4p Chc1p Clc1p, no gene assigned.
- KLMA_30418_folding [cell envelope] → r 0423 2 complex [cytoplasm]. r_0423_2_complex_formation, no gene assigned.
- 16 ATP [cytoplasm] + 16 H2O [cytoplasm] + KLMA 30421 translocate 3 [cytoplasm] → 16 H+ [cytoplasm] + 16 ADP [cytoplasm] + 16 phosphate [cytoplasm] + KLMA_30421 [endoplasmic reticulum]. KLMA_30421_Post_translation_PSTA_sec_BIP_NEFS_complex, no gene assigned.
- 8 Ubiquitin for Transfer [cytoplasm] + KLMA_30421_misf_G5 [endoplasmic reticulum] → 8 Ubiquitin [cytoplasm] + KLMA 30421 misf G6 [cytoplasm]. KLMA_30421_ERADM_sec_Sbh1p_Sss1p_Ssh1p_Cdc48p_Ubx2p_Ufd1p_Npl4p_complex, no gene assigned.
- 2 H2O [cytoplasm] + 2 GTP [cytoplasm] + KLMA 30421 mature[Golgi] [Golgi] → 2 H+ [cytoplasm] + 2 phosphate [cytoplasm] + 2 GDP [cytoplasm] + KLMA 30421 mature COPI G1 [cytoplasm]. KLMA 30421 mature GLER COPI formation Arf1p Gea1p Gea2p Rer1p Erd2p Cop1p Sec26p Sec27p Sec21p Ret2p Sec28p Ret3p, no gene assigned.
- KLMA 30421 mature COPI G1 [cytoplasm] → KLMA_30421_mature [endoplasmic reticulum]. KLMA 30421 mature GLER COPI uncoating and fission Rer1p Ret2p Cop1p Sec27p Sec21p Bet1p, no gene assigned.
- KLMA 30424 peptide [cytoplasm] → KLMA 30424 peptide [mitochondrion]. Importing KLMA_30424 into m, no gene assigned.
- KLMA 30424 subunit [mitochondrion] → KLMA 30424 subunit [cytoplasm]. export KLMA_30424 subunit from m, no gene assigned.
- 14 ATP [cytoplasm] + 14 H2O [cytoplasm] + KLMA 30426 translocate 3 [cytoplasm] → 14 H+ [cytoplasm] + 14 ADP [cytoplasm] + 14 phosphate [cytoplasm] + KLMA_30426 [endoplasmic reticulum]. KLMA_30426_Post_translation_PSTA_sec_BIP_NEFS_complex, no gene assigned.
- 8 Ubiquitin for Transfer [cytoplasm] + KLMA_30426_misf_G5 [endoplasmic reticulum] → 8 Ubiquitin [cytoplasm] + KLMA 30426 misf G6 [cytoplasm]. KLMA_30426_ERADM_sec_Sbh1p_Sss1p_Ssh1p_Cdc48p_Ubx2p_Ufd1p_Npl4p_complex, no gene assigned.
- 2 H2O [cytoplasm] + 2 GTP [cytoplasm] + KLMA 30426 mature[Golgi] [Golgi] → 2 H+ [cytoplasm] + 2 phosphate [cytoplasm] + 2 GDP [cytoplasm] + KLMA 30426 mature COPI G1 [cytoplasm]. KLMA 30426 mature GLER COPI formation Arf1p Gea1p Gea2p Rer1p Erd2p Cop1p Sec26p Sec27p Sec21p Ret2p Sec28p Ret3p, no gene assigned.
- KLMA 30426 mature COPI G1 [cytoplasm] → KLMA_30426_mature [endoplasmic reticulum]. KLMA 30426 mature GLER COPI uncoating and fission Rer1p Ret2p Cop1p Sec27p Sec21p Bet1p, no gene assigned.
- H2O [cytoplasm] + KLMA 30430 translocate 3 [cytoplasm] → KLMA_30430 [endoplasmic reticulum] + KLMA_30430_sp [endoplasmic reticulum]. KLMA_30430 Signal peptidase, no gene assigned.
- Glucose(3)Mannose(9)GlucoseNAc(2)-PP-dolichol [endoplasmic reticulum] + KLMA_30430 [endoplasmic reticulum] → dolichyl phosphate[endoplasmic reticulum] + KLMA_30430_G3M9 [endoplasmic reticulum]. KLMA_30430_ERNG_NG_OSTC_complex ER N-glycosylation, no gene assigned.
- KLMA_30430_sp [endoplasmic reticulum] → KLMA 30430 sp [cytoplasm]. KLMA_30430_export sp to cytosol, no gene assigned.
- 8 Ubiquitin for Transfer [cytoplasm] + KLMA_30430_M9_misf_G5 [endoplasmic reticulum] → 8 Ubiquitin [cytoplasm] + KLMA 30430 M9 misf G6 [cytoplasm]. KLMA 30430 M9 ERADM sec Sbh1p Sss1p Ssh1p Cdc48p Ubx2p Ufd1p Npl4p complex, no gene assigned.
- KLMA 30430 M9 misf G6 [cytoplasm] → 2 N-acetyl-alpha-D-glucosamine 1-phosphate [cytoplasm] + 7 D-mannose [endoplasmic reticulum] + KLMA 30430 misfolding [cytoplasm]. KLMA 30430 M9 ERAD sec Dsk2p Rad23p Png1p Uba1p complex, no gene assigned.
- 2 H2O [cytoplasm] + 2 GTP [cytoplasm] + KLMA 30430 M8 GNG G4 mature[Golgi] [Golgi] → 2 H+ [cytoplasm] + 2 phosphate [cytoplasm] + 2 GDP [cytoplasm] + KLMA 30430 M8 GNG G4 mature COPI G1 [cytoplasm]. KLMA 30430 M8 GNG G4 mature GLER COPI formation Arf1p Gea1p Gea2p Rer1p Erd2p Cop1p Sec26p Sec27p Sec21p Ret2p Sec28p Ret3p, no gene assigned.
- KLMA 30430 M8 GNG G4 mature COPI G1 [cytoplasm] → KLMA_30430_mature [endoplasmic reticulum]. KLMA 30430 M8 GNG G4 mature GLER COPI uncoating and fission Rer1p Ret2p Cop1p Sec27p Sec21p Bet1p, no gene assigned.
- H2O [cytoplasm] + KLMA 30456 translocate 3 [cytoplasm] → KLMA_30456 [endoplasmic reticulum] + KLMA_30456_sp [endoplasmic reticulum]. KLMA_30456 Signal peptidase, no gene assigned.